Amino sugar and nucleotide sugar metabolism in Bacteroides pectinophilus CAG:437
Subsystem of 1263051.0 (lanl/friendlyNets), a genome-scale metabolic model of Bacteroides pectinophilus CAG:437. It holds 12 reactions and 11 genes.
The model file names no subsystems; reactions are grouped by the subsystem or pathway that their identifiers have in BiGG, VMH, KEGG or MetaCyc, so a group may be only a fragment of its pathway.

1. CDPglucose 4,6-hydro-lyase, EC 4.2.1.45
   CDP-glucose → CDP-4-dehydro-6-deoxy-D-glucose + H2O  (cytosol)
   Genes: CDD57975.1

2. N-Acetyl-D-glucosamine-6-phosphate amidohydrolase, EC 3.5.1.25
   N-Acetyl-D-glucosamine 6-phosphate + H2O ⇌ Acetate + D-Glucosamine phosphate  (cytosol)
   Genes: CDD55300.1

3. D-Glucosamine 1-phosphate 1,6-phosphomutase, EC 5.4.2.10
   D-Glucosamine1-phosphate ⇌ D-Glucosamine phosphate  (cytosol)
   Genes: CDD58768.1 or CDD57220.1

4. UDP-N-acetylmuramate:NADP+ oxidoreductase, EC 1.1.1.158, 1.3.1.98
   NADP + UDP-MurNAc ⇌ UDP-N-acetylglucosamine enolpyruvate + NADPH + H+  (cytosol)
   Genes: CDD56072.1

5. Acetyl-CoA:D-glucosamine-1-phosphate N-acetyltransferase, EC 2.3.1.157
   D-Glucosamine1-phosphate + Acetyl-CoA → N-Acetyl-D-glucosamine1-phosphate + CoA + H+  (cytosol)
   Genes: CDD57443.1

6. UTP:N-acetyl-alpha-D-glucosamine-1-phosphate uridylyltransferase, EC 2.7.7.23
   UTP + N-Acetyl-D-glucosamine1-phosphate → PPi + UDP-N-acetylglucosamine  (cytosol)
   Genes: CDD57443.1

7. UDP-N-acetyl-D-glucosamine 2-epimerase, EC 3.2.1.183, 5.1.3.14
   H2O + UDP-N-acetylglucosamine → N-Acetyl-D-mannosamine + UDP  (cytosol)
   Genes: CDD58942.1

8. phosphoenolpyruvate:N-acetyl-D-mannosamine C-(1-carboxyvinyl)transferase (phosphate-hydrolysing, 2-carboxy-2-oxoethyl-forming), EC 2.5.1.56, 4.1.3.19
   H2O + Phosphoenolpyruvate + N-Acetyl-D-mannosamine → Neu5Ac + Phosphate  (cytosol)
   Genes: CDD58370.1

9. UDP-N-acetyl-D-glucosamine 2-epimerase, EC 5.1.3.14
   UDP-N-acetylglucosamine ⇌ UDP-N-acetyl-D-mannosamine  (cytosol)
   Genes: CDD58942.1

10. Phosphoenolpyruvate:UDP-N-acetyl-D-glucosamine 1-carboxyvinyl-transferase, EC 2.5.1.7
   UDP-N-acetylglucosamine + Phosphoenolpyruvate → Phosphate + UDP-N-acetylglucosamine enolpyruvate  (cytosol)
   Genes: CDD58436.1 or CDD57426.1

11. UDP-N-acetyl-D-glucosamine:NAD+ 6-oxidoreductase, EC 1.1.1.136
   H2O + 2 NAD + UDP-N-acetylglucosamine ⇌ UDP-N-acetyl-D-glucosaminouronate + 2 NADH + 3 H+  (cytosol)
   Genes: CDD57904.1

12. UDP-N-acetyl-D-glucosamine 4-epimerase, EC 5.1.3.2, 5.1.3.7
   UDP-N-acetylglucosamine → UDP-N-acetyl-D-galactosamine  (cytosol)